A KEGG organism pathway
Organism: Synechococcus sp. RCC307 (Prokaryotes > Bacteria > Cyanobacteriota > Synechococcus)
The steps and any description are KEGG's general ones. This genome's genes are matched to them by orthology.

Genes
mfd (SynRCC307_1465): Transcription-repair coupling factor [K03723; EC 5.6.2.4]
uvrA (SynRCC307_2531): Excinuclease ATPase subunit (Excinuclease ABC subunit A) [K03701]
uvrB (SynRCC307_0074): Helicase subunit of the DNA excision repair complex [K03702]
uvrC (SynRCC307_1197): Nuclease subunit of the excinuclease complex (Excinuclease ABC subunit C) [K03703]
uvrD (SynRCC307_0222): UvrD/REP helicase [K03657; EC 5.6.2.4]
polA (SynRCC307_1669): DNA polymerase I [K02335; EC 2.7.7.7]
ligA (SynRCC307_2409): NAD-dependent DNA ligase [K01972; EC 6.5.1.2]

This pathway is Nucleotide excision repair - Synechococcus sp. RCC307.
KEGG pathway syr03420
Class: Genetic Information Processing > Replication and repair
